A KEGG organism pathway
Organism: Sedimentibacter sp. MB35-C1 (Prokaryotes > Bacteria > other Bacillota > Sedimentibacter)
The steps and any description are KEGG's general ones. This genome's genes are matched to them by orthology.
Only part of this genome's gene assignments is listed here.

Reactions:
* Putrescine => Spermidine. S-Adenosylmethioninamine + Putrescine <=> 5'-Methylthioadenosine + Spermidine (R01920, EC 2.5.1.16). Catalysed by spermidine synthase: speE (RBQ61_00195).
* Cadaverine => Aminopropylcadaverine. S-Adenosylmethioninamine + Cadaverine <=> 5'-Methylthioadenosine + Aminopropylcadaverine (R08359, EC 2.5.1.16). Catalysed by spermidine synthase: speE.

Name of this pathway: Glutathione metabolism - Sedimentibacter sp. MB35-C1
KEGG pathway sedm00480
Class: Metabolism > Metabolism of other amino acids
